AGORA2 Enterococcus faecium CRL1879: Cell wall biosynthesis
Organism: Enterococcus faecium CRL1879
57 reactions and 25 genes.

- N-Acetyl-beta-D-mannosaminyl-1,4-N-acetyl-D- glucosaminyldiphosphoundecaprenol + 45 CDPglycerol <=> 45 CMP + 45 H+ + Prenol-45n teichoic acid in the cytosol. CDP-glycerol polyglycerophosphate glycerophosphotransferase, no gene assigned.
- 45 D-alanine + 45 ATP + Prenol-45n teichoic acid => 45 AMP + 45 H2O + 45 Diphosphate + Prenol-45n teichoic acid-alanine substituted in the cytosol. D-alanine-polyphosphoribitol ligase, encoded by (I131_00720 or I131_00715) and I131_00700 and I131_00710 and I131_00705.
- Peptidoglycan polymer (n-1 subunits) + Prenol-45n teichoic acid-alanine substituted <=> glycerol teichoic acid (n=45), linked, D-ala substituted + Undecaprenyl phosphate in the cytosol. Teichoic acid D-alanine substituted export, encoded by I131_00295 and (I131_04315 or I131_00290).
- UDP-N-acetyl-alpha-D-glucosamine(2-) + Undecaprenyl phosphate => UMP + Undecaprenyl diphospho N-acetyl-glucosamine in the cytosol. UDP-N-acetylglucosamine:undecaprenylphosphate N-acetylglucosamine -1-phosphate transferase (EC 2.7.8.33), encoded by I131_00345.
- H2O + 30 UDP-N-acetyl-D-galactosamine(2-) + 30 UDPglucose <=> minor teichoic acid (acetylgalactosamine glucose phosphate, n=30) + 30 UDP + 30 UMP in the cytosol. Minor teichoic acid synthesis (n=30), no gene assigned.
- UDP-N-acetylmuramoyl-L-alanyl-gamma-D-glutamyl-L-lysyl-D-alanyl-D-alanine + Undecaprenyl phosphate => Undecaprenyl-diphospho-N-acetylmuramoyl-L-alanyl-gamma-D-glutamyl-L-lysyl-D-alanyl-D-alanine + UMP in the cytosol. phospho-N-acetylmuramoyl-pentapeptide-transferase (gamma-glutamate) (EC 2.7.8.13), encoded by I131_00505.
- Undecaprenyl-diphospho-N-acetylmuramoyl-L-alanyl-gamma-D-glutamyl-L-lysyl-D-alanyl-D-alanine + UDP-N-acetyl-alpha-D-glucosamine(2-) => H+ + Undecaprenyl-diphospho-N-acetylmuramoyl-(N-acetylglucosamine)-L-alanyl-gamma-D-glutamyl-L-lysyl-D-alanyl-D-alanine + UDP in the cytosol. UDP-N-acetylglucosamine-N-acetylmuramyl-(pentapeptide)pyrophosphoryl-undecaprenol N-acetylglucosamine transferase (EC 2.4.1.227), encoded by I131_00495.
- ATP + Ammonium + Undecaprenyl-diphospho-N-acetylmuramoyl-(N-acetylglucosamine)-L-alanyl-gamma-D-glutamyl-L-lysyl-D-alanyl-D-alanine => ADP + H+ + phosphate + Undecaprenyl-diphospho-N-acetylmuramoyl-(N-acetylglucosamine)-L-alanyl-D-isoglutaminyl-L-lysyl-D-alanyl-D-alanine in the cytosol. glutamine synthetase (uaaGgla) (EC 6.3.1.2), encoded by I131_14640.
- Undecaprenyl phosphate + UDP-N-acetylmuramoyl-L-alanyl-D-glutamyl-meso-2,6-diaminopimeloyl-D-alanyl-D-alanine => Undecaprenyl-diphospho-N-acetylmuramoyl-L-alanyl-D-glutamyl-meso-2,6-diaminopimeloyl-D-alanyl-D-alanine + UMP in the cytosol. phospho-N-acetylmuramoyl-pentapeptide-transferase (meso-2,6-diaminopimelate) (EC 2.7.8.13), encoded by I131_00505.
- UDP-N-acetyl-alpha-D-glucosamine(2-) + Undecaprenyl-diphospho-N-acetylmuramoyl-L-alanyl-D-glutamyl-meso-2,6-diaminopimeloyl-D-alanyl-D-alanine => H+ + Undecaprenyl-diphospho-N-acetylmuramoyl-(N-acetylglucosamine)-L-ala-D-glu-meso-2,6-diaminopimeloyl-D-ala-D-ala + UDP in the cytosol. UDP-N-acetylglucosamine-N-acetylmuramyl-(pentapeptide)pyrophosphoryl-undecaprenol N-acetylglucosamine transferase (EC 2.4.1.227), encoded by I131_00495.
- ATP + Ammonium + Undecaprenyl-diphospho-N-acetylmuramoyl-(N-acetylglucosamine)-L-ala-D-glu-meso-2,6-diaminopimeloyl-D-ala-D-ala => ADP + H+ + phosphate + Undecaprenyl-diphospho-N-acetylmuramoyl-(N-acetylglucosamine)-L-alanyl-D-glutaminyl-meso-2,6-diaminopimeloyl-D-alanyl-D-alanine in the cytosol. glutamine synthetase (uaagmda) (EC 6.3.1.2), encoded by I131_14640.
- Peptidoglycan polymer (n-1 subunits) + H+ + Undecaprenyl-diphospho-N-acetylmuramoyl-(N-acetylglucosamine)-L-ala-D-glu-meso-2,6-diaminopimeloyl-D-ala-D-ala => Peptidoglycan polymer (n subunits) + CO2 + Undecaprenyl diphosphate in the cytosol. Peptidoglycan subunit synthesis, encoded by I131_01880 or I131_08130 or I131_05985.
- H2O + Undecaprenyl diphosphate => H+ + phosphate + Undecaprenyl phosphate in the cytosol. undecaprenyl-diphosphatase (EC 3.6.1.27), encoded by I131_02865.
- Peptidoglycan polymer (n-1 subunits) + Prenol-45n teichoic acid-glucose substituted <=> glycerol teichoic acid (n=45), linked, glucose substituted + Undecaprenyl phosphate in the cytosol. Teichoic acid glucose substituted export, encoded by (I131_04315 or I131_00290) and I131_00295.
- Peptidoglycan polymer (n-1 subunits) + Prenol-45n teichoic acid <=> glycerol teichoic acid (n=45), linked, unsubstituted + Undecaprenyl phosphate in the cytosol. Teichoic acid unsubstituted export, encoded by I131_00295 and (I131_04315 or I131_00290).
- Prenol-45n teichoic acid + 45 UDPglucose <=> 45 H+ + Prenol-45n teichoic acid-glucose substituted + 45 UDP in the cytosol. Polyglycerol-phosphate alpha-glucosyltransferase, no gene assigned.
- Acetyl-CoA + D-Glucosamine 1-phosphate => N-Acetyl-D-glucosamine 1-phosphate + CoA + H+ in the cytosol. glucosamine-1-phosphate N-acetyltransferase (EC 2.3.1.157), encoded by 1295527.3.2490_5_4.peg.
- ATP + Ammonium + Undecaprenyl-diphospho-N-acetylmuramoyl-(N-acetylglucosamine)-L-alanyl-D-glutamyl-L-lysyl-D-alanyl-D-alanine => ADP + H+ + phosphate + Undecaprenyl-diphospho-N-acetylmuramoyl-(N-acetylglucosamine)-L-alanyl-D-glutaminyl-L-lysyl-D-alanyl-D-alanine in the cytosol. glutamine synthetase (uaaAgld) (EC 6.3.1.2), encoded by I131_14640.
- Glycerol 3-phosphate + fa6coa,Iso-C16:0 CoA Isohexadecanoyl-CoA <=> 1-hexadecanoyl-sn-glycerol 3-phosphate + CoA in the cytosol. Hexadecanoyl(palmitoyl)-glycerol-3-phosphate O-acyltransferase, encoded by I131_12875 and I131_09835.
- 1,2-Diisoheptadecanoyl-sn-glycerol + UDPglucose <=> H+ + Monoglucosyl-1,2 diisoheptadecanoylglycerol + UDP in the cytosol. isoheptadecanoyl-UDP-glucosyltransferase (monoglucosyl), no gene assigned.
- Monoglucosyl-1,2 diisoheptadecanoylglycerol + UDPglucose <=> Diglucosyl-1,2 diisoheptadecanoylglycerol + H+ + UDP in the cytosol. isoheptadecanoyl-UDP-glucosyltransferase (diglucosyl), no gene assigned.
- 24 CDPglycerol + Diglucosyl-1,2 diisoheptadecanoylglycerol <=> 24 CMP + 24 H+ + Isoheptadecanoyllipoteichoic acid (n=24), linked, unsubstituted in the cytosol. isoheptadecanoyl-lipoteichoic acid synthesis (n=24), linked, unsubstituted (EC 2.7.8.12), no gene assigned.
- Isoheptadecanoyllipoteichoic acid (n=24), linked, unsubstituted + 24 UDPglucose <=> 24 H+ + Isoheptadecanoyllipoteichoic acid (n=24), linked, glucose substituted + 24 UDP in the cytosol. Isoheptadecanoyl-lipoteichoic acid synthesis n=24 linked glucose substituted, no gene assigned.
- 24 D-alanine + 24 ATP + Isoheptadecanoyllipoteichoic acid (n=24), linked, unsubstituted => 24 AMP + 24 H2O + Isoheptadecanoyllipoteichoic acid (n=24), linked, D-alanine substituted + 24 Diphosphate in the cytosol. Isoheptadecanoyl-lipoteichoic acid synthesis n=24 unlinked D-alanine substituted, encoded by I131_00700.
- Isoheptadecanoyllipoteichoic acid (n=24), linked, unsubstituted + 24 UDP-N-acetyl-alpha-D-glucosamine(2-) <=> 24 H+ + Isoheptadecanoyllipoteichoic acid (n=24), linked, N-acetyl-D-glucosamine + 24 UDP in the cytosol. isoheptadecanoyl-lipoteichoic acid synthesis (n=24), linked, N-acetylglucosamine substituted (EC 2.7.8.-), encoded by I131_00345.
- D-Glucosamine 1-phosphate <=> D-Glucosamine 6-phosphate in the cytosol. phosphoglucosamine mutase (EC 5.4.2.10), encoded by 1295527.3.1142_3.peg or 1295527.3.2766_3.peg.
- Glycerol 3-phosphate + Stearoyl-CoA (n-C18:0CoA) => 1-octadecanoyl-sn-glycerol 3-phosphate + CoA in the cytosol. Stearoyl-glycerol-3-phosphate O-acyltransferase, encoded by I131_12875 and I131_09835.
- 1,2-Diacyl-sn-glycerol (dioctadecanoyl, n-C18:0) + UDPglucose => H+ + Monoglucosyl-1,2 distearoylglycerol + UDP in the cytosol. Stearoyl-UDP-glucosyltransferase monoglucosyl, no gene assigned.
- Monoglucosyl-1,2 distearoylglycerol + UDPglucose => Diglucosyl-1,2 distearoylglycerol + H+ + UDP in the cytosol. Stearoyl-UDP-glucosyltransferase diglucosyl, no gene assigned.
- 24 CDPglycerol + Diglucosyl-1,2 distearoylglycerol <=> 24 CMP + 24 H+ + Stearoyllipoteichoic acid (n=24), linked, unsubstituted in the cytosol. stearoyl-lipoteichoic acid synthesis (n=24), linked, unsubstituted (EC 2.7.8.12), no gene assigned.
- Stearoyllipoteichoic acid (n=24), linked, unsubstituted + 24 UDPglucose <=> 24 H+ + Stearoyllipoteichoic acid (n=24), linked, glucose substituted + 24 UDP in the cytosol. Stearoyl-lipoteichoic acsd synthesis n=24 linked glucose substituted, no gene assigned.
- 24 D-alanine + 24 ATP + Stearoyllipoteichoic acid (n=24), linked, unsubstituted => 24 AMP + 24 H2O + 24 Diphosphate + Stearoyllipoteichoic acid (n=24), linked, D-alanine substituted in the cytosol. Stearoyl-lipoteichoic acid synthesis n=24 unlinked D-alanine substituted, encoded by I131_00700.
- Stearoyllipoteichoic acid (n=24), linked, unsubstituted + 24 UDP-N-acetyl-alpha-D-glucosamine(2-) <=> 24 H+ + Stearoyllipoteichoic acid (n=24), linked, N-acetyl-D-glucosamine + 24 UDP in the cytosol. stearoyl-lipoteichoic acid synthesis (n=24), linked, N-acetylglucosamine substituted (EC 2.7.8.-), encoded by I131_00345.
- Glycerol 3-phosphate + Tetradecanoyl-CoA (n-C14:0CoA) <=> 1-tetradecanoyl-sn-glycerol 3-phosphate + CoA in the cytosol. Tetradecanoyl-CoA(myristoyl)-glycerol-3-phosphate O-acyltransferase, encoded by I131_09835 and I131_12875.
- dTDP-4-dehydro-6-deoxy-alpha-D-glucose(2-) => dTDP-4-dehydro-6-deoxy-L-mannose(2-) in the cytosol. DTDP-4-Dehydrorhamnose 3, 5-Epimerase (EC 5.1.3.13), encoded by I131_00320.
- 24 CDPglycerol + Diglucosyl-1,2 dianteisoheptadecanoylglycerol <=> Anteisoheptadecanoyllipoteichoic acid (n=24), linked, unsubstituted + 24 CMP + 24 H+ in the cytosol. anteisoheptadecanoyl-lipoteichoic acid synthesis (n=24), linked, unsubstituted (EC 2.7.8.12), no gene assigned.
- Anteisoheptadecanoyllipoteichoic acid (n=24), linked, unsubstituted + 24 UDPglucose <=> Anteisoheptadecanoyllipoteichoic acid (n=24), linked, glucose substituted + 24 H+ + 24 UDP in the cytosol. Anteisoheptadecanoyl-lipoteichoic acid synthesis n=24 linked glucose substituted, no gene assigned.
- Anteisoheptadecanoyllipoteichoic acid (n=24), linked, unsubstituted + 24 D-alanine + 24 ATP => Anteisoheptadecanoyllipoteichoic acid (n=24), linked, D-alanine substituted + 24 AMP + 24 H2O + 24 Diphosphate in the cytosol. Anteisoheptadecanoyl-lipoteichoic acid synthesis n=24 unlinked D-alanine substituted, encoded by I131_00700.
- Anteisoheptadecanoyllipoteichoic acid (n=24), linked, unsubstituted + 24 UDP-N-acetyl-alpha-D-glucosamine(2-) <=> Anteisoheptadecanoyllipoteichoic acid (n=24), linked, N-acetyl-D-glucosamine + 24 H+ + 24 UDP in the cytosol. anteisoheptadecanoyl-lipoteichoic acid synthesis (n=24), linked, N-acetylglucosamine substituted (EC 2.7.8.-), encoded by I131_00345.
- 24 D-alanine + 24 ATP + Myristoyllipoteichoic acid (n=24), linked, unsubstituted => 24 AMP + 24 H2O + Myristoyllipoteichoic acid (n=24), linked, D-alanine substituted + 24 Diphosphate in the cytosol. Myristoyl-lipoteichoic acid synthesis n=24 unlinked D-alanine substituted, encoded by I131_00700.
- 24 D-alanine + 24 ATP + Palmitoyllipoteichoic acid (n=24), linked, unsubstituted => 24 AMP + 24 H2O + Palmitoyllipoteichoic acid (n=24), linked, D-alanine substituted + 24 Diphosphate in the cytosol. Palmitoyl-lipoteichoic acid synthesis n=24 unlinked D-alanine substituted, encoded by I131_00700.
- Anteisopentadecanoyllipoteichoic acid (n=24), linked, unsubstituted + 24 D-alanine + 24 ATP => Anteisopentadecanoyllipoteichoic acid (n=24), linked, D-alanine substituted + 24 AMP + 24 H2O + 24 Diphosphate in the cytosol. Anteisopentadecanoyl-lipoteichoic acid synthesis n=24 unlinked D-alanine substituted, encoded by I131_00700.
- 24 D-alanine + 24 ATP + Isotetradecanoyllipoteichoic acid (n=24), linked, unsubstituted => 24 AMP + 24 H2O + Isotetradecanoyllipoteichoic acid (n=24), linked, D-alanine substituted + 24 Diphosphate in the cytosol. Isotetradecanoyl-lipoteichoic acid synthesis n=24 unlinked D-alanine substituted, encoded by I131_00700.
- 24 D-alanine + 24 ATP + Isopentadecanoyllipoteichoic acid (n=24), linked, unsubstituted => 24 AMP + 24 H2O + Isopentadecanoyllipoteichoic acid (n=24), linked, D-alanine substituted + 24 Diphosphate in the cytosol. Isopentadecanoyl-lipoteichoic acid synthesis n=24 unlinked D-alanine substituted, encoded by I131_00700.
- 24 D-alanine + 24 ATP + Isohexadecanoyllipoteichoic acid (n=24), linked, unsubstituted => 24 AMP + 24 H2O + Isohexadecanoyllipoteichoic acid (n=24), linked, D-alanine substituted + 24 Diphosphate in the cytosol. Isohexadecanoyl-lipoteichoic acid synthesis n=24 unlinked D-alanine substituted, encoded by I131_00700.
- Myristoyllipoteichoic acid (n=24), linked, unsubstituted + 24 UDP-N-acetyl-alpha-D-glucosamine(2-) <=> 24 H+ + Myristoyllipoteichoic acid (n=24), linked, N-acetyl-D-glucosamine + 24 UDP in the cytosol. myristoyl-lipoteichoic acid synthesis (n=24), linked, N-acetylglucosamine substituted (EC 2.7.8.-), encoded by I131_00345.
- Palmitoyllipoteichoic acid (n=24), linked, unsubstituted + 24 UDP-N-acetyl-alpha-D-glucosamine(2-) <=> 24 H+ + Palmitoyllipoteichoic acid (n=24), linked, N-acetyl-D-glucosamine + 24 UDP in the cytosol. palmitoyl-lipoteichoic acid synthesis (n=24), linked, N-acetylglucosamine substituted (EC 2.7.8.-), encoded by I131_00345.
- Anteisopentadecanoyllipoteichoic acid (n=24), linked, unsubstituted + 24 UDP-N-acetyl-alpha-D-glucosamine(2-) <=> Anteisopentadecanoyllipoteichoic acid (n=24), linked, N-acetyl-D-glucosamine + 24 H+ + 24 UDP in the cytosol. anteisopentadecanoyl-lipoteichoic acid synthesis (n=24), linked, N-acetylglucosamine substituted (EC 2.7.8.-), encoded by I131_00345.
- Isotetradecanoyllipoteichoic acid (n=24), linked, unsubstituted + 24 UDP-N-acetyl-alpha-D-glucosamine(2-) <=> 24 H+ + Isotetradecanoyllipoteichoic acid (n=24), linked, N-acetyl-D-glucosamine + 24 UDP in the cytosol. isotetradecanoyl-lipoteichoic acid synthesis (n=24), linked, N-acetylglucosamine substituted (EC 2.7.8.-), encoded by I131_00345.
- Isopentadecanoyllipoteichoic acid (n=24), linked, unsubstituted + 24 UDP-N-acetyl-alpha-D-glucosamine(2-) <=> 24 H+ + Isopentadecanoyllipoteichoic acid (n=24), linked, N-acetyl-D-glucosamine + 24 UDP in the cytosol. isopentadecanoyl-lipoteichoic acid synthesis (n=24), linked, N-acetylglucosamine substituted (EC 2.7.8.-), encoded by I131_00345.
- Isohexadecanoyllipoteichoic acid (n=24), linked, unsubstituted + 24 UDP-N-acetyl-alpha-D-glucosamine(2-) <=> 24 H+ + Isohexadecanoyllipoteichoic acid (n=24), linked, N-acetyl-D-glucosamine + 24 UDP in the cytosol. isohexadecanoyl-lipoteichoic acid synthesis (n=24), linked, N-acetylglucosamine substituted (EC 2.7.8.-), encoded by I131_00345.
- H+ + NADPH + UDP-N-acetyl-3-O-(1-carboxyvinyl)-D-glucosamine => NADP+ + UDP-N-acetylmuramate in the cytosol. UDP-N-acetylenolpyruvoylglucosamine reductase (EC 1.1.1.158), encoded by I131_06720.
- L-alanine + ATP + UDP-N-acetylmuramate => ADP + H+ + phosphate + UDP-N-acetylmuramoyl-L-alanine in the cytosol. UDP-N-acetylmuramoyl-L-alanine synthetase (EC 6.3.2.8), no gene assigned.
- ATP + D-Glutamate + UDP-N-acetylmuramoyl-L-alanine => ADP + H+ + phosphate + UDP-N-acetylmuramoyl-L-alanyl-D-glutamate in the cytosol. UDP-N-acetylmuramoyl-L-alanyl-D-glutamate synthetase (EC 6.3.2.9), encoded by I131_00500.
- meso-2,6-Diaminoheptanedioate + ATP + UDP-N-acetylmuramoyl-L-alanyl-D-glutamate => ADP + H+ + phosphate + UDP-N-acetylmuramoyl-L-alanyl-D-gamma-glutamyl-meso-2,6-diaminopimelate in the cytosol. UDP-N-acetylmuramoyl-L-alanyl-D-glutamyl-meso-2,6-diaminopimelate synthetase (EC 6.3.2.13), no gene assigned.
- D-Alanyl-D-alanine + ATP + UDP-N-acetylmuramoyl-L-alanyl-D-gamma-glutamyl-meso-2,6-diaminopimelate => ADP + H+ + phosphate + UDP-N-acetylmuramoyl-L-alanyl-D-glutamyl-meso-2,6-diaminopimeloyl-D-alanyl-D-alanine in the cytosol. UDP-N-acetylmuramoyl-L-alanyl-D-glutamyl-meso-2,6-diaminopimeloyl-D-alanyl-D-alanine synthetase (EC 6.3.2.15), no gene assigned.
- Farnesyl diphosphate + 8 Isopentenyl diphosphate => 8 Diphosphate + Undecaprenyl diphosphate in the cytosol. Undecaprenyl diphosphate synthase (EC 2.5.1.31), encoded by I131_10580.

Genes: I131_00345, I131_00720, I131_00715, I131_00700, I131_00710, I131_00705, 1295527.3.2490_5_4.peg, I131_14640, I131_12875, I131_09835, I131_00505, I131_01880, I131_08130, I131_05985, 1295527.3.1142_3.peg, 1295527.3.2766_3.peg, I131_00320, I131_00295, I131_04315, I131_00290, I131_00495, I131_00500, I131_06720, I131_02865, I131_10580